SRR9220156.asm1 (Gibbons-Lab/2021_microbiome_course_data): Nucleotide Metabolism
Organism: an organism or community that the file does not name
47 reactions and 18 genes.
The model file names no subsystems; reactions are grouped by the subsystem or pathway that their identifiers have in BiGG, VMH, KEGG or MetaCyc, so a group may be only a fragment of its pathway.

1. Adenylate kinase (Inorganic triphosphate) (ADK2), EC 2.7.4.3
   AMP + Inorganic triphosphate ⇌ ADP + Diphosphate  (cytosol)
   Genes: k141_243_6

2. Adenylate kinase (Inorganic triphosphate) (ADK2_1)
   AMP + Inorganic triphosphate ⇌ ADP + Diphosphate  (cytosol)
   Genes: k141_243_6

3. NCAIR synthetase and NCAIR mutase (AIRC4)
   5-amino-1-(5-phospho-D-ribosyl)imidazole + ATP + Bicarbonate → 5-amino-1-(5-phospho-D-ribosyl)imidazole-4-carboxylate + ADP + H+ + Phosphate  (cytosol)
   Genes: k141_82_10 and k141_82_11

4. ATP pyridoxal 5'-phosphotransferase (ATPX5P)
   ATP + Pyridoxamine → ADP + Pyridoxamine 5'-phosphate + H+  (cytosol)
   Genes: k141_244_6

5. Carbamate kinase (CBMKr2)
   ATP + CO2 + Ammonium → ADP + Carbamoyl phosphate + 2 H+  (cytosol)
   Genes: k141_123_65

6. Aspartate carbamoyltransferase (ASPCT_2)
   L-Aspartate + Carbamoyl phosphate → N-Carbamoyl-L-aspartate + H+ + Phosphate  (cytosol)
   Genes: k141_208_6

7. DTTP cytidine 5'-phosphotransferase (CDDTPP)
   Cytidine + DTTP ⇌ CMP + DTDP + H+  (cytosol)
   Genes: k141_189_25

8. CTP synthase  NH3 (CTPS1), EC 6.3.4.2
   ATP + Ammonium + UTP → ADP + CTP + 2 H+ + Phosphate  (cytosol)
   Genes: k141_283_96

9. Cytidine kinase (ATP) (CYTDK1_1)
   ATP + Cytidine → ADP + CMP + H+  (cytosol)
   Genes: k141_189_25

10. Cytidine kinase (GTP) (CYTDK2_1)
   Cytidine + GTP → CMP + GDP + H+  (cytosol)
   Genes: k141_189_25

11. Cytidylate kinase (dCMP,dGTP) (CYTK11_1)
   Cytidine + DGTP ⇌ CMP + DGDP + H+  (cytosol)
   Genes: k141_189_25

12. DATP cytidine 5'-phosphotransferase (DACTPP)
   Cytidine + DATP → CMP + DADP + H+  (cytosol)
   Genes: k141_189_25

13. DATP uridine 5'-phosphotransferase (DAUPP)
   DATP + Uridine → DADP + UMP + H+  (cytosol)
   Genes: k141_189_25

14. DCTP cytidine 5'-phosphotransferase (DCPP)
   Cytidine + DCTP → CMP + DCDP + H+  (cytosol)
   Genes: k141_189_25

15. DGTP uridine 5'-phosphotransferase (DGUPP)
   DGTP + Uridine → DGDP + UMP + H+  (cytosol)
   Genes: k141_189_25

16. Dihydoorotic acid dehydrogenase NAD (DHORD6)
   (S)-Dihydroorotate + NAD+ → H+ + NADH + Orotate  (cytosol)
   Genes: k141_207_181

17. Deoxyribokinase (DRBK_1)
   ATP + Deoxyribose → 2-Deoxy-D-ribose 5-phosphate + ADP + H+  (cytosol)
   Genes: k141_105_6

18. DTTP uridine 5'-phosphotransferase (DTUPP)
   DTTP + Uridine → DTDP + UMP + H+  (cytosol)
   Genes: k141_189_25

19. DUTP cytidine 5'-phosphotransferase (DUCYTP)
   Cytidine + DUTP → CMP + DUDP + H+  (cytosol)
   Genes: k141_189_25

20. DUTP diphosphatase (DUTPDP_1)
   DUTP + H2O → DUMP + Diphosphate + H+  (cytosol)
   Genes: k141_287_26

21. 5'-nucleotidase (dUMP) (NTD1_1)
   DUMP + H2O → Deoxyuridine + Phosphate  (cytosol)
   Genes: k141_9_46

22. Deoxyuridine phosphorylase (DURIPP_1)
   Deoxyuridine + Phosphate ⇌ 2-Deoxy-D-ribose 1-phosphate + Uracil  (cytosol)
   Genes: k141_141_28 or k141_141_30

23. Purine-nucleoside phosphorylase (Deoxyadenosine) (PUNP2_1)
   Deoxyadenosine + Phosphate ⇌ 2-Deoxy-D-ribose 1-phosphate + Adenine  (cytosol)
   Genes: k141_141_28

24. Purine-nucleoside phosphorylase (Deoxyguanosine) (PUNP4_1)
   Deoxyguanosine + Phosphate ⇌ 2-Deoxy-D-ribose 1-phosphate + Guanine  (cytosol)
   Genes: k141_141_28

25. Purine-nucleoside phosphorylase (Deoxyinosine) (PUNP6_1)
   Deoxyinosine + Phosphate ⇌ 2-Deoxy-D-ribose 1-phosphate + Hypoxanthine  (cytosol)
   Genes: k141_141_28

26. Purine-nucleoside phosphorylase (Inosine) (PUNP5_1)
   Inosine + Phosphate ⇌ Hypoxanthine + Alpha-D-Ribose 1-phosphate  (cytosol)
   Genes: k141_141_28

27. Purine-nucleoside phosphorylase (Adenosine) (PUNP1_1)
   Adenosine + Phosphate ⇌ Adenine + Alpha-D-Ribose 1-phosphate  (cytosol)
   Genes: k141_141_28

28. Purine-nucleoside phosphorylase (Xanthosine) (PUNP7_1)
   Phosphate + Xanthosine ⇌ Alpha-D-Ribose 1-phosphate + Xanthine  (cytosol)
   Genes: k141_141_28

29. Pyrimidine-nucleoside phosphorylase (cytosine) (PYNP1_1)
   Cytidine + Phosphate ⇌ Cytosine + Alpha-D-Ribose 1-phosphate  (cytosol)
   Genes: k141_141_30

30. DUTP uridine 5'-phosphotransferase (DUUPP)
   DUTP + Uridine → DUDP + UMP + H+  (cytosol)
   Genes: k141_189_25

31. Glutamyl-tRNA synthetase (GLUTRS_3)
   ATP + L-Glutamate + TRNA (Glu) → AMP + L-Glutamyl-tRNA(Glu) + Diphosphate  (cytosol)
   Genes: k141_282_1

32. 5-Methylcytosine aminohydrolase (MCSNAH), EC 3.5.4.1
   5-Methylcytosine + H2O + H+ → Ammonium + Thymine  (cytosol)
   Genes: k141_286_40

33. Nucleoside triphosphate pyrophosphorylase (ditp) (NTPP10_1)
   DITP(4-) + H2O → DIMP C10H12N4O7P + Diphosphate + H+  (cytosol)
   Genes: k141_20_27

34. Nucleoside triphosphate pyrophosphorylase (xtp) (NTPP11_1)
   H2O + XTP → Diphosphate + Xanthosine 5'-phosphate + H+  (cytosol)
   Genes: k141_20_27

35. Nucleoside triphosphate pyrophosphorylase (dgtp) (NTPP1_1)
   DGTP + H2O → DGMP + Diphosphate + H+  (cytosol)
   Genes: k141_20_27

36. Nucleoside triphosphate pyrophosphorylase (gtp) (NTPP2_1)
   GTP + H2O → GMP + Diphosphate + H+  (cytosol)
   Genes: k141_20_27

37. Nucleoside triphosphate pyrophosphorylase (utp) (NTPP8_1)
   H2O + UTP → Diphosphate + UMP + H+  (cytosol)
   Genes: k141_20_27

38. Nucleoside triphosphate pyrophosphorylase (itp) (NTPP9_1)
   H2O + ITP → IMP + Diphosphate + H+  (cytosol)
   Genes: k141_20_27

39. Purine-nucleoside phosphorylase (Guanosine) (PUNP3_1)
   Guanosine + Phosphate → Guanine + Alpha-D-Ribose 1-phosphate  (cytosol)
   Genes: k141_141_28

40. Pyrimidine-nucleoside phosphorylase (uracil) (PYNP2r_1)
   Phosphate + Uridine → Alpha-D-Ribose 1-phosphate + Uracil  (cytosol)
   Genes: k141_141_30

41. UTP cytidine 5'-phosphotransferase (UCPP)
   Cytidine + UTP → CMP + UDP + H+  (cytosol)
   Genes: k141_189_25

42. DCTP uridine 5'-phosphotransferase (UDCTPP)
   DCTP + Uridine → DCDP + UMP + H+  (cytosol)
   Genes: k141_189_25

43. UTP uridine 5'-phosphotransferase (UDUPP)
   Uridine + UTP → UDP + UMP + H+  (cytosol)
   Genes: k141_189_25

44. Uridine kinase (ATP:Uridine) (URIK1_1)
   ATP + Uridine → ADP + UMP + H+  (cytosol)
   Genes: k141_189_25

45. Uridine kinase (GTP:Uridine) (URIK2_1)
   GTP + Uridine → GDP + UMP + H+  (cytosol)
   Genes: k141_189_25

46. Uridine kinase (ITP:Uridine) (URIK3_1)
   ITP + Uridine → IDP + UMP + H+  (cytosol)
   Genes: k141_189_25

47. ITP cytidine 5'-phosphotransferase (UUPP)
   Cytidine + ITP → CMP + IDP + H+  (cytosol)
   Genes: k141_149_2